One subsystem of AGORA2 Escherichia coli DEC7B, a genome-scale metabolic model of Escherichia coli DEC7B, version 2.01: 9 reactions and 9 genes.

1. 1-Phosphatidyl-1D-Myo-Inositol-3, 4-Bisphosphate 4-Phosphohydrolase, EC 3.1.3.66
   H2O + 1-phosphatidyl-1D-myo-inositol 3,4-bisphosphate(5-) -> 1-phosphatidyl-1D-myo-inositol 3-phosphate(3-) + phosphate  (cytosol)
   Genes: ECDEC7B_RS02815
   Rhea 17196; KEGG R07299

2. Inositol-1, 4, 5-Trisphosphate 3-Kinase
   ATP + 1D-myo-inositol 1,4,5-trisphosphate(6-) -> ADP + H+ + 1D-myo-inositol 1,3,4,5-tetrakisphosphate(8-)  (cytosol)
   Genes: ECDEC7B_RS18790 or WP_000570540.1
   MetaNetX MNXR101564

3. Myo-Inositol 1-Phosphatase, EC 3.1.3.25
   H2O + 1D-myo-inositol 1-phosphate(2-) -> myo-inositol + phosphate  (cytosol)
   Genes: ECDEC7B_RS11080
   Rhea 27673; KEGG R01185; MetaNetX MNXR101570

4. Inositol-3, 4-Bisphosphate 4-Phosphatase, EC 3.1.3.66
   H2O + 1D-myo-Inositol 3,4-bisphosphate -> 1D-myo-inositol 3-phosphate(2-) + phosphate  (cytosol)
   Genes: ECDEC7B_RS02815
   MetaNetX MNXR100776

5. Myo-Inositol 3-Phosphatase, EC 3.1.3.25
   H2O + 1D-myo-inositol 3-phosphate(2-) -> myo-inositol + phosphate  (cytosol)
   Genes: ECDEC7B_RS11080
   Rhea 30742; KEGG R01187; MetaNetX MNXR101574

6. Myo-Inositol 4-Phosphatase, EC 3.1.3.25
   H2O + 1D-myo-inositol 4-phosphate(2-) -> myo-inositol + phosphate  (cytosol)
   Genes: ECDEC7B_RS11080
   Rhea 30738; KEGG R01186; MetaNetX MNXR101579

7. myo-Inositol-hexakisphosphate 6-phosphohydrolase
   H2O + myo-inositol hexakisphosphate(12-) <-> myo-inositol 1,3,4,5,6-pentakisphosphate(10-) + phosphate  (cytosol)
   Genes: WP_001132955.1 or ECDEC7B_RS02075

8. Phosphatidylinositol-3,4,5-trisphosphate 3-phosphohydrolase
   H2O + 1-phosphatidyl-1D-myo-inositol 3,4,5-trisphosphate(7-) <-> phosphatidylinositol 4,5-bisphosphate + phosphate  (cytosol)
   Genes: WP_000491509.1

9. ATP:1-phosphatidyl-1D-myo-inositol-4-phosphate 5-phosphotransferase
   ATP + 1-phosphatidyl-1D-myo-inositol 4-phosphate(3-) <-> ADP + H+ + phosphatidylinositol 4,5-bisphosphate  (cytosol)
   Genes: WP_000818618.1 or WP_000193393.1

Subsystem: Inositol phosphate metabolism